EMBL GEMs Vibrio alginolyticus RM 24 2: Methylglyoxal Metabolism
Organism: Vibrio alginolyticus RM 24 2
4 reactions and 6 genes.
The model file names no subsystems; reactions are grouped by the subsystem or pathway that their identifiers have in BiGG, VMH, KEGG or MetaCyc, so a group may be only a fragment of its pathway.

1. Methylglyoxal synthase (MGSA), EC 4.2.3.3
   Dihydroxyacetone phosphate → Methylglyoxal + Phosphate  (cytosol)
   Genes: WP_053310561.1 (can also be spontaneous)

2. Aldose reductase (methylglyoxal) (ALR2), EC 1.1.1.-
   H+ + Methylglyoxal + NADPH → Acetol + NADP+  (cytosol)
   Genes: WP_053311243.1 or WP_053311727.1

3. Lactoylglutathione lyase (LGTHL), EC 4.4.1.5
   Reduced glutathione + Methylglyoxal → (R)-S-Lactoylglutathione  (cytosol)
   Genes: WP_053310220.1

4. Hydroxyacylglutathione hydrolase (GLYOX), EC 3.1.2.6
   H2O + (R)-S-Lactoylglutathione → Reduced glutathione + H+ + D-Lactate  (cytosol)
   Genes: WP_053310949.1 or WP_053312321.1